Glycolysis in an organism or community that the file does not name
Subsystem of P3_G9 (Mvgnu/glyclact), a genome-scale metabolic model of an organism or community that the file does not name. It holds 3 reactions and 4 genes.
The model file names no subsystems; reactions are grouped by the subsystem or pathway that their identifiers have in BiGG, VMH, KEGG or MetaCyc, so a group may be only a fragment of its pathway.

1. Dehydrogluconokinase, EC 2.7.1.13
   2-Dehydro-D-gluconate + ATP + 2 H+ => 6-Phospho-2-dehydro-D-gluconate + ADP  (cytosol)
   Genes: FAFGDGMC_04933

2. Phosphogluconate 2 dehydrogenase, EC 1.1.1.43
   6-Phospho-2-dehydro-D-gluconate + Nicotinamide adenine dinucleotide phosphate - reduced <=> 6-Phospho-D-gluconate + 2 H+ + Nicotinamide adenine dinucleotide phosphate  (cytosol)
   Genes: FAFGDGMC_00975

3. Gluconate 2 dehydrogenase  periplasm
   D-Gluconate [periplasm] + Ubiquinone-8 [cytosol] <=> 2-Dehydro-D-gluconate [periplasm] + Ubiquinol-8 [cytosol]
   Genes: FAFGDGMC_01947 and FAFGDGMC_01948